# Monobactam biosynthesis - Phaeobacter inhibens 2.10
KEGG pathway pgl00261
Organism: Phaeobacter inhibens 2.10 (Prokaryotes > Bacteria > Alphaproteobacteria > Phaeobacter)
Derived from the reference map by orthology, which does not show that the pathway is active here.
Class: Metabolism > Biosynthesis of other secondary metabolites

## Reactions
  L-Aspartate => 4-Phospho-L-aspartate. ATP + L-Aspartate <=> ADP + 4-Phospho-L-aspartate (R00480, EC 2.7.2.4). Catalysed by aspartate kinase: lysC (PGA2_c21460).
  Sulfate => Adenylyl sulfate. ATP + Sulfate <=> Diphosphate + Adenylyl sulfate (R00529, EC 2.7.7.4). Catalysed by sulfate adenylyltransferase: PGA2_c22800.
  Pyruvate + L-Aspartate 4-semialdehyde => (2S,4S)-4-Hydroxy-2,3,4,5-tetrahydrodipicolinate. L-Aspartate 4-semialdehyde + Pyruvate <=> (2S,4S)-4-Hydroxy-2,3,4,5-tetrahydrodipicolinate + H2O (R10147, EC 4.3.3.7). Catalysed by 4-hydroxy-tetrahydrodipicolinate synthase: dapA (PGA2_c26860).
  (2S,4S)-4-Hydroxy-2,3,4,5-tetrahydrodipicolinate => 2,3,4,5-Tetrahydrodipicolinate. 2,3,4,5-Tetrahydrodipicolinate + NAD+ + H2O <=> (2S,4S)-4-Hydroxy-2,3,4,5-tetrahydrodipicolinate + NADH + H+ (R04198, EC 1.17.1.8). Catalysed by 4-hydroxy-tetrahydrodipicolinate reductase: dapB (PGA2_c31170).
  (2S,4S)-4-Hydroxy-2,3,4,5-tetrahydrodipicolinate => 2,3,4,5-Tetrahydrodipicolinate. 2,3,4,5-Tetrahydrodipicolinate + NADP+ + H2O <=> (2S,4S)-4-Hydroxy-2,3,4,5-tetrahydrodipicolinate + NADPH + H+ (R04199, EC 1.17.1.8). Catalysed by 4-hydroxy-tetrahydrodipicolinate reductase: dapB.

## Other genes on the map
  asd (PGA2_c01210): aspartate-semialdehyde dehydrogenase Asd [K00133; EC 1.2.1.11]
